Nitrogen metabolism in Streptococcus pyogenes MGAS1882
Subsystem of 1010840.4 (emmamglass/PATHGENN), a genome-scale metabolic model of Streptococcus pyogenes MGAS1882. It holds 3 reactions and 7 genes.
The model file names no subsystems; reactions are grouped by the subsystem or pathway that their identifiers have in BiGG, VMH, KEGG or MetaCyc, so a group may be only a fragment of its pathway.
The model names genes by KEGG entries, such as abut:Ami103574_14870. These are probably homologs, not this organism's own genes.

1. ethylnitronate:oxygen 2-oxidoreductase (nitrite-forming), EC 1.13.12.16
   Ethylnitronate + O2 + H+ + FMNH2 ⇌ Nitrite + H2O + FMN + Acetaldehyde  (cytosol)
   Genes: abut:Ami103574_14870 or amij:EQM06_11510

2. Ammonia:ferredoxin oxidoreductase, EC 1.7.7.1
   6 Oxidizedferredoxin + 2 H2O + NH3 ⇌ 6 Reducedferredoxin + 7 H+ + Nitrite  (cytosol)

3. ATP:carbamate phosphotransferase, EC 2.7.2.2
   Carbamate + ATP ⇌ ADP + Carbamoylphosphate  (cytosol)
   Genes: spy:SPy_0833 or ctc:CTC_01706 or stg:MGAS15252_0671 or spb:M28_Spy1208 or haxi:HAALTHF_04080n